Nucleotide metabolism - Pongo abelii (Sumatran orangutan)
KEGG pathway pon01232
Organism: Pongo abelii (Sumatran orangutan) (Eukaryotes > Animals > Mammals > Primates)
Projected from a reference pathway through KEGG orthologs, so not all of it need apply to this organism.
Class: Pathway map

Deoxyribonucleotide biosynthesis, ADP/GDP/CDP/UDP => dATP/dGTP/dCTP/dUTP (module M00053, complete in this genome)
1) ADP => dADP. dADP + Thioredoxin disulfide + H2O <=> Thioredoxin + ADP (R02017, EC 1.17.4.1). Catalysed by ribonucleoside-diphosphate reductase subunit M1: RRM1 (100172956); ribonucleoside-diphosphate reductase subunit M2: RRM2B (100172878), RRM2 (100435953).
2) dADP <=> dATP. ATP + dADP <=> ADP + dATP (R01137, EC 2.7.4.6). Catalysed by nucleoside-diphosphate kinase: NME2 (100174205), NME3 (100433847), NME4 (100437328), NME7 (100448612), NME6 (100456929), NME1 (103892831); adenylate/nucleoside-diphosphate kinase: AK9 (100460254).
3) New starting compound: GDP => dGDP. dGDP + Thioredoxin disulfide + H2O <=> GDP + Thioredoxin (R02019, EC 1.17.4.1). Catalysed by ribonucleoside-diphosphate reductase subunit M1: RRM1; ribonucleoside-diphosphate reductase subunit M2: RRM2B, RRM2.
4) dGDP <=> dGTP. ATP + dGDP <=> ADP + dGTP (R01857, EC 2.7.4.6). Catalysed by nucleoside-diphosphate kinase: NME2, NME3, NME4, NME7, NME6, NME1; adenylate/nucleoside-diphosphate kinase: AK9.
5) New starting compound: CDP => dCDP. dCDP + Thioredoxin disulfide + H2O <=> Thioredoxin + CDP (R02024, EC 1.17.4.1). Catalysed by ribonucleoside-diphosphate reductase subunit M1: RRM1; ribonucleoside-diphosphate reductase subunit M2: RRM2B, RRM2.
6) dCDP <=> dCTP. ATP + dCDP <=> ADP + dCTP (R02326, EC 2.7.4.6). Catalysed by nucleoside-diphosphate kinase: NME2, NME3, NME4, NME7, NME6, NME1; adenylate/nucleoside-diphosphate kinase: AK9.
7) New starting compound: UDP <=> dUDP. dUDP + Thioredoxin disulfide + H2O <=> Thioredoxin + UDP (R02018, EC 1.17.4.1). Catalysed by ribonucleoside-diphosphate reductase subunit M1: RRM1; ribonucleoside-diphosphate reductase subunit M2: RRM2B, RRM2.
8) dUDP <=> dUTP. ATP + dUDP <=> ADP + dUTP (R02331, EC 2.7.4.6). Catalysed by nucleoside-diphosphate kinase: NME2, NME3, NME4, NME7, NME6, NME1; adenylate/nucleoside-diphosphate kinase: AK9.

Adenine ribonucleotide degradation, AMP => Urate (module M00958, complete in this genome)
1) AMP => IMP. AMP + H2O <=> IMP + Ammonia (R00181, EC 3.5.4.6). Catalysed by AMP deaminase: AMPD2 (100172675), AMPD1 (100445019), AMPD3 (100449661).
2) IMP => Inosine. IMP + H2O <=> Inosine + Orthophosphate (R01126, EC 3.1.3.5). Catalysed by 5'-nucleotidase: NT5C2 (100172749), NT5M (100431715), NT5C (100442359), NT5C1A (100443936), NT5C1B (100448854), NT5DC4 (100454753); 5'-nucleotidase: NT5E (100454795).
3) From the substrate of step 1: AMP => Adenosine. AMP + H2O <=> Adenosine + Orthophosphate (R00183, EC 3.1.3.5). Catalysed by 5'-nucleotidase: NT5C2, NT5M, NT5C, NT5C1A, NT5C1B, NT5DC4; 5'-nucleotidase: NT5E.
4) Adenosine => Inosine. Adenosine + H2O <=> Inosine + Ammonia (R01560, EC 3.5.4.4). Catalysed by adenosine deaminase: ADA (100435010); purine-nucleoside/S-methyl-5'-thioadenosine phosphorylase / adenosine deaminase: LACC1 (100442826); adenosine deaminase CECR1: ADA2 (100172262).
5) Inosine <=> Hypoxanthine. Inosine + Orthophosphate <=> Hypoxanthine + alpha-D-Ribose 1-phosphate (R01863, EC 2.4.2.1). Catalysed by purine-nucleoside phosphorylase: 100449574, PNP (100454110), PNP (134760038); purine-nucleoside/S-methyl-5'-thioadenosine phosphorylase / adenosine deaminase: LACC1.
6) Hypoxanthine => Xanthine. Hypoxanthine + NAD+ + H2O <=> Xanthine + NADH + H+ (R01768, EC 1.17.1.4). Catalysed by xanthine dehydrogenase/oxidase: XDH (100454383). Alternatively: Hypoxanthine + Oxygen + H2O <=> Xanthine + Hydrogen peroxide (R01769, EC 1.17.3.2). Catalysed by xanthine dehydrogenase/oxidase: XDH.
7) Xanthine => Urate. Xanthine + NAD+ + H2O <=> Urate + NADH + H+ (R02103, EC 1.17.1.4). Catalysed by xanthine dehydrogenase/oxidase: XDH. Alternatively: Xanthine + H2O + Oxygen <=> Urate + Hydrogen peroxide (R02107, EC 1.17.3.2). Catalysed by xanthine dehydrogenase/oxidase: XDH.

Pyrimidine deoxyribonucleotide biosynthesis, UDP => dTTP (module M00938, complete in this genome)
1) UDP <=> dUDP. Reaction R02018 (RRM1, RRM2B, RRM2), as in step 7 of module M00053.
2) dUDP <=> dUTP. Reaction R02331 (NME2, NME3, NME4, NME7, NME6, NME1, AK9), as in step 8 of module M00053.
3) dUTP => dUMP. dUTP + H2O <=> dUMP + Diphosphate (R02100, EC 3.6.1.23). Catalysed by dUTP diphosphatase: DUT (100456894).
4) dUMP => dTMP. dUMP + 5,10-Methylenetetrahydrofolate <=> Dihydrofolate + dTMP (R02101, EC 2.1.1.45). Catalysed by thymidylate synthase: TYMS (100459110).
5) dTMP => dTDP. ATP + dTMP <=> ADP + dTDP (R02094, EC 2.7.4.9). Catalysed by dTMP kinase: DTYMK (100460955).
6) dTDP <=> dTTP. ATP + dTDP <=> ADP + dTTP (R02093, EC 2.7.4.6). Catalysed by nucleoside-diphosphate kinase: NME2, NME3, NME4, NME7, NME6, NME1; adenylate/nucleoside-diphosphate kinase: AK9.

Adenine ribonucleotide biosynthesis, IMP => ADP,ATP (module M00049, complete in this genome)
1) IMP => N6-(1,2-Dicarboxyethyl)-AMP. GTP + IMP + L-Aspartate <=> GDP + Orthophosphate + N6-(1,2-Dicarboxyethyl)-AMP (R01135, EC 6.3.4.4). Catalysed by adenylosuccinate synthase: ADSS1 (100441366), ADSS2 (100443683).
2) N6-(1,2-Dicarboxyethyl)-AMP => AMP. N6-(1,2-Dicarboxyethyl)-AMP <=> Fumarate + AMP (R01083, EC 4.3.2.2). Catalysed by adenylosuccinate lyase: ADSL (100437003).
3) AMP <=> ADP. ATP + AMP <=> 2 ADP (R00127, EC 2.7.4.3). Catalysed by adenylate kinase: AK1 (100171667), AK2 (100171703), AK4 (100174073), AK5 (100436077), AK7 (100437452), AK8 (100446864), 134759779; adenylate kinase: AK6 (100454665), 129053227, 129053251, 129053280, 129053311; adenylate/nucleoside-diphosphate kinase: AK9. Alternatively: Nucleoside triphosphate + AMP <=> NDP + ADP (R00333, EC 2.7.4.10). Catalysed by nucleoside-triphosphate--adenylate kinase: AK3 (100174279).
4) ADP <=> ATP. ATP + NDP <=> ADP + Nucleoside triphosphate (R00331, EC 2.7.4.6). Catalysed by nucleoside-diphosphate kinase: NME2, NME3, NME4, NME7, NME6, NME1; adenylate/nucleoside-diphosphate kinase: AK9.

Guanine ribonucleotide biosynthesis, IMP => GDP,GTP (module M00050, complete in this genome)
1) IMP => Xanthosine 5'-phosphate. IMP + NAD+ + H2O <=> Xanthosine 5'-phosphate + NADH + H+ (R01130, EC 1.1.1.205). Catalysed by IMP dehydrogenase: 100442769, IMPDH1 (100443279), IMPDH2 (100443958), 129048063.
2) Xanthosine 5'-phosphate => GMP. ATP + Xanthosine 5'-phosphate + Ammonia <=> AMP + Diphosphate + GMP (R01230, EC 6.3.5.2). Catalysed by GMP synthase (glutamine-hydrolysing): GMPS (100169736). Alternatively: ATP + Xanthosine 5'-phosphate + L-Glutamine + H2O <=> AMP + Diphosphate + GMP + L-Glutamate (R01231, EC 6.3.5.2). Catalysed by GMP synthase (glutamine-hydrolysing): GMPS.
3) GMP <=> GDP. ATP + GMP <=> ADP + GDP (R00332, EC 2.7.4.8). Catalysed by guanylate kinase: GUK1 (100441958).
4) GDP <=> GTP. ATP + GDP <=> ADP + GTP (R00330, EC 2.7.4.6). Catalysed by nucleoside-diphosphate kinase: NME2, NME3, NME4, NME7, NME6, NME1; adenylate/nucleoside-diphosphate kinase: AK9.

Pyrimidine ribonucleotide biosynthesis, UMP => UDP/UTP,CDP/CTP (module M00052, complete in this genome)
1) UMP <=> UDP. ATP + UMP <=> ADP + UDP (R00158, EC 2.7.4.14). Catalysed by UMP-CMP kinase: CMPK1 (100437591).
2) UDP <=> UTP. ATP + UDP <=> ADP + UTP (R00156, EC 2.7.4.6). Catalysed by nucleoside-diphosphate kinase: NME2, NME3, NME4, NME7, NME6, NME1; adenylate/nucleoside-diphosphate kinase: AK9.
3) UTP => CTP. ATP + UTP + Ammonia <=> ADP + Orthophosphate + CTP (R00571, EC 6.3.4.2). Catalysed by CTP synthase: CTPS1 (100432455), CTPS2 (100437873). Alternatively: ATP + UTP + L-Glutamine + H2O <=> ADP + Orthophosphate + CTP + L-Glutamate (R00573, EC 6.3.4.2). Catalysed by CTP synthase: CTPS1, CTPS2.
4) CTP <=> CDP. ATP + CDP <=> ADP + CTP (R00570, EC 2.7.4.6). Catalysed by nucleoside-diphosphate kinase: NME2, NME3, NME4, NME7, NME6, NME1; adenylate/nucleoside-diphosphate kinase: AK9.

Guanine ribonucleotide degradation, GMP => Urate (module M00959, complete in this genome)
1) GMP => Guanosine. GMP + H2O <=> Guanosine + Orthophosphate (R01227, EC 3.1.3.5). Catalysed by 5'-nucleotidase: NT5C2, NT5M, NT5C, NT5C1A, NT5C1B, NT5DC4; 5'-nucleotidase: NT5E.
2) Guanosine <=> Guanine. Guanosine + Orthophosphate <=> Guanine + alpha-D-Ribose 1-phosphate (R02147, EC 2.4.2.1). Catalysed by purine-nucleoside phosphorylase: 100449574, PNP; purine-nucleoside/S-methyl-5'-thioadenosine phosphorylase / adenosine deaminase: LACC1.
3) Guanine => Xanthine. Guanine + H2O <=> Xanthine + Ammonia (R01676, EC 3.5.4.3). Catalysed by guanine deaminase: GDA (100174441).
4) Xanthine => Urate. Reaction R02103 (XDH), as in step 7 of module M00958. Alternatively: Reaction R02107 (XDH), as in step 7 of module M00958.

Further reactions
ADP => AMP. ADP + H2O <=> AMP + Orthophosphate (R00122, EC 3.6.1.5). Catalysed by apyrase: ENTPD8 (100442938), ENTPD3 (100447406), ENTPD1 (100453241).
Adenine <=> AMP. AMP + Diphosphate <=> Adenine + 5-Phospho-alpha-D-ribose 1-diphosphate (R00190, EC 2.4.2.7). Catalysed by adenine phosphoribosyltransferase: APRT (100456660).
Hypoxanthine => IMP. IMP + Diphosphate <=> Hypoxanthine + 5-Phospho-alpha-D-ribose 1-diphosphate (R01132, EC 2.4.2.8). Catalysed by hypoxanthine phosphoribosyltransferase: HPRT1 (100447935).
GDP => GMP. GDP + H2O <=> GMP + Orthophosphate (R00328, EC 3.6.1.5, 3.6.1.6). Catalysed by apyrase: ENTPD8, ENTPD3, ENTPD1; ectonucleoside triphosphate diphosphohydrolase 5/6: ENTPD6 (100449249), ENTPD5 (103892385); soluble calcium-activated nucleotidase 1: CANT1 (100454763); ectonucleoside triphosphate diphosphohydrolase 4: ENTPD4 (100433776).
GMP => IMP. IMP + Ammonia + NADP+ <=> GMP + NADPH + H+ (R01134, EC 1.7.1.7). Catalysed by GMP reductase: GMPR (100172075).
Deoxyguanosine => dGMP. ATP + Deoxyguanosine <=> ADP + dGMP (R01967, EC 2.7.1.113). Catalysed by deoxycitidine/deoxyadenosine/deoxyguanosine kinase: DCK (100459989); deoxyguanosine kinase: DGUOK (100433967).
dGMP => Deoxyguanosine. dGMP + H2O <=> Deoxyguanosine + Orthophosphate (R01968, EC 3.1.3.5, 3.1.3.89). Catalysed by 5'-nucleotidase: NT5C2, NT5M, NT5C, NT5C1A, NT5C1B, NT5DC4; 5'-deoxynucleotidase: HDDC2 (100445451); 5'-nucleotidase: NT5E.
Deoxyguanosine <=> Guanine. Deoxyguanosine + Orthophosphate <=> Guanine + 2-Deoxy-D-ribose 1-phosphate (R01969, EC 2.4.2.1). Catalysed by purine-nucleoside phosphorylase: 100449574, PNP.
Guanine => GMP. GMP + Diphosphate <=> Guanine + 5-Phospho-alpha-D-ribose 1-diphosphate (R01229, EC 2.4.2.8). Catalysed by hypoxanthine phosphoribosyltransferase: HPRT1.
dGMP <=> dGDP. ATP + dGMP <=> ADP + dGDP (R02090, EC 2.7.4.8). Catalysed by guanylate kinase: GUK1.
CDP => CMP. CDP + H2O <=> CMP + Orthophosphate (R00514, EC 3.6.1.5). Catalysed by apyrase: ENTPD8, ENTPD3, ENTPD1.
UMP => Uridine. UMP + H2O <=> Uridine + Orthophosphate (R00963, EC 3.1.3.5). Catalysed by 5'-nucleotidase: NT5C2, NT5M, NT5C, NT5C1A, NT5C1B, NT5DC4; 5'-nucleotidase: NT5E.
Uridine => UMP. ATP + Uridine <=> ADP + UMP (R00964, EC 2.7.1.48). Catalysed by uridine kinase: UCK1 (100173256), UCK2 (100433829), UCKL1 (100445813).
Uridine => UMP. GTP + Uridine <=> GDP + UMP (R00968, EC 2.7.1.48). Catalysed by uridine kinase: UCK1, UCK2, UCKL1.
Uridine <=> Uracil. Uridine + Orthophosphate <=> Uracil + alpha-D-Ribose 1-phosphate (R01876, EC 2.4.2.3). Catalysed by uridine phosphorylase: UPP1 (100439965), UPP2 (100459345).
CMP => Cytidine. CMP + H2O <=> Cytidine + Orthophosphate (R00511, EC 3.1.3.5, 3.1.3.91). Catalysed by 5'-nucleotidase: NT5C2, NT5M, NT5C, NT5C1A, NT5C1B, NT5DC4; 5'-nucleotidase: NT5E; 7-methylguanosine nucleotidase: NT5C3A (100434284), NT5C3B (100437713).
Cytidine => CMP. ATP + Cytidine <=> ADP + CMP (R00513, EC 2.7.1.48). Catalysed by uridine kinase: UCK1, UCK2, UCKL1.
CMP <=> CDP. ATP + CMP <=> ADP + CDP (R00512, EC 2.7.4.14). Catalysed by UMP-CMP kinase: CMPK1.
Cytidine => CMP. GTP + Cytidine <=> GDP + CMP (R00517, EC 2.7.1.48). Catalysed by uridine kinase: UCK1, UCK2, UCKL1.
Cytidine => Uridine. Cytidine + H2O <=> Uridine + Ammonia (R01878, EC 3.5.4.5). Catalysed by cytidine deaminase: CDA (100443805).
dCTP => dCMP. dCTP + H2O <=> dCMP + Diphosphate (R01668, EC 3.6.1.12). Catalysed by dCTP diphosphatase: DCTPP1 (112129388).
dCMP => dUMP. dCMP + H2O <=> dUMP + Ammonia (R01663, EC 3.5.4.12). Catalysed by dCMP deaminase: DCTD (100457791).
dUMP => dUDP. ATP + dUMP <=> ADP + dUDP (R02098, EC 2.7.4.9). Catalysed by dTMP kinase: DTYMK.
dUMP => Deoxyuridine. dUMP + H2O <=> Deoxyuridine + Orthophosphate (R02102, EC 3.1.3.5, 3.1.3.89). Catalysed by 5'-nucleotidase: NT5C2, NT5M, NT5C, NT5C1A, NT5C1B, NT5DC4; 5'-deoxynucleotidase: HDDC2; 5'-nucleotidase: NT5E.
Deoxyuridine => dUMP. ATP + Deoxyuridine <=> ADP + dUMP (R02099, EC 2.7.1.21). Catalysed by thymidine kinase: TK1 (100444680), TK2 (100458852).
dCMP => Deoxycytidine. dCMP + H2O <=> Deoxycytidine + Orthophosphate (R01664, EC 3.1.3.5, 3.1.3.89). Catalysed by 5'-nucleotidase: NT5C2, NT5M, NT5C, NT5C1A, NT5C1B, NT5DC4; 5'-deoxynucleotidase: HDDC2; 5'-nucleotidase: NT5E.
Deoxycytidine => dCMP. ATP + Deoxycytidine <=> ADP + dCMP (R01666, EC 2.7.1.74). Catalysed by deoxycitidine/deoxyadenosine/deoxyguanosine kinase: DCK.
dCMP <=> dCDP. ATP + dCMP <=> ADP + dCDP (R01665, EC 2.7.4.14). Catalysed by UMP-CMP kinase: CMPK1.
Deoxycytidine => Deoxyuridine. Deoxycytidine + H2O <=> Deoxyuridine + Ammonia (R02485, EC 3.5.4.5). Catalysed by cytidine deaminase: CDA.
dTMP => Thymidine. dTMP + H2O <=> Thymidine + Orthophosphate (R01569, EC 3.1.3.5, 3.1.3.89). Catalysed by 5'-nucleotidase: NT5C2, NT5M, NT5C, NT5C1A, NT5C1B, NT5DC4; 5'-deoxynucleotidase: HDDC2; 5'-nucleotidase: NT5E.
Thymidine => dTMP. ATP + Thymidine <=> ADP + dTMP (R01567, EC 2.7.1.21). Catalysed by thymidine kinase: TK1, TK2.
Thymidine <=> Thymine. Thymidine + Orthophosphate <=> Thymine + 2-Deoxy-D-ribose 1-phosphate (R01570, EC 2.4.2.4). Catalysed by thymidine phosphorylase: TYMP (100443853).
dTDP => dTMP. dTDP + H2O <=> dTMP + Orthophosphate (R02092, EC 3.6.1.5). Catalysed by apyrase: ENTPD8, ENTPD3, ENTPD1.
dTTP => dTDP. dTTP + H2O <=> dTDP + Orthophosphate (R02095, EC 3.6.1.5). Catalysed by apyrase: ENTPD8, ENTPD3, ENTPD1.
dTTP => dTMP. dTTP + H2O <=> dTMP + Diphosphate (R11323, EC 3.6.1.9, 3.6.1.-). Catalysed by ectonucleotide pyrophosphatase/phosphodiesterase family member 1/3: ENPP3 (100173734), ENPP1 (100434892); putative bifunctional nucleoside triphosphate pyrophosphatase / methyltransferase: ASMTL (100189752).
Adenosine <=> AMP. ATP + Adenosine <=> ADP + AMP (R00185, EC 2.7.1.20). Catalysed by adenosine kinase: ADK (100460175).
Adenosine <=> Adenine. Adenosine + Orthophosphate <=> Adenine + alpha-D-Ribose 1-phosphate (R01561, EC 2.4.2.1). Catalysed by purine-nucleoside phosphorylase: 100449574, PNP; purine-nucleoside/S-methyl-5'-thioadenosine phosphorylase / adenosine deaminase: LACC1.
Xanthine => Xanthosine 5'-phosphate. Xanthosine 5'-phosphate + Diphosphate <=> Xanthine + 5-Phospho-alpha-D-ribose 1-diphosphate (R02142, EC 2.4.2.8). Catalysed by hypoxanthine phosphoribosyltransferase: HPRT1.
Xanthosine 5'-phosphate => Xanthosine. Xanthosine 5'-phosphate + H2O <=> Xanthosine + Orthophosphate (R02719, EC 3.1.3.5). Catalysed by 5'-nucleotidase: NT5C2, NT5M, NT5C, NT5C1A, NT5C1B, NT5DC4; 5'-nucleotidase: NT5E.
Xanthosine <=> Xanthine. Xanthosine + Orthophosphate <=> Xanthine + alpha-D-Ribose 1-phosphate (R02297, EC 2.4.2.1). Catalysed by purine-nucleoside phosphorylase: 100449574, PNP.
ATP => ADP. ATP + H2O <=> ADP + Orthophosphate (R00086, EC 3.6.1.15, 3.6.1.5, 3.6.1.-). Catalysed by adenosinetriphosphatase: ENTPD2 (100434433); apyrase: ENTPD8, ENTPD3, ENTPD1; nucleoside-triphosphatase: NTPCR (100451516).
ATP => AMP. ATP + H2O <=> AMP + Diphosphate (R00087, EC 3.6.1.9). Catalysed by ectonucleotide pyrophosphatase/phosphodiesterase family member 1/3: ENPP3, ENPP1.
GTP => GDP. GTP + H2O <=> GDP + Orthophosphate (R00335, EC 3.6.1.5). Catalysed by apyrase: ENTPD8, ENTPD3, ENTPD1.
GTP => GMP. GTP + H2O <=> GMP + Diphosphate (R00426, EC 3.6.1.9). Catalysed by ectonucleotide pyrophosphatase/phosphodiesterase family member 1/3: ENPP3, ENPP1.
UTP => UDP. UTP + H2O <=> UDP + Orthophosphate (R00159, EC 3.6.1.5). Catalysed by apyrase: ENTPD8, ENTPD3, ENTPD1.
UTP => UMP. UTP + H2O <=> UMP + Diphosphate (R00662, EC 3.6.1.9, 3.6.1.-). Catalysed by ectonucleotide pyrophosphatase/phosphodiesterase family member 1/3: ENPP3, ENPP1; putative bifunctional nucleoside triphosphate pyrophosphatase / methyltransferase: ASMTL.
CTP => CMP. CTP + H2O <=> CMP + Diphosphate (R00515, EC 3.6.1.9, 3.6.1.-). Catalysed by ectonucleotide pyrophosphatase/phosphodiesterase family member 1/3: ENPP3, ENPP1; putative bifunctional nucleoside triphosphate pyrophosphatase / methyltransferase: ASMTL.
CTP => CDP. CTP + H2O <=> CDP + Orthophosphate (R00569, EC 3.6.1.5). Catalysed by apyrase: ENTPD8, ENTPD3, ENTPD1.
XTP => Xanthosine 5'-phosphate. XTP + H2O <=> Xanthosine 5'-phosphate + Diphosphate (R02720, EC 3.6.1.66). Catalysed by XTP/dITP diphosphohydrolase: ITPA (100445808).
dIDP <=> dITP. ATP + dIDP <=> ADP + dITP (R03530, EC 2.7.4.6). Catalysed by nucleoside-diphosphate kinase: NME2, NME3, NME4, NME7, NME6, NME1; adenylate/nucleoside-diphosphate kinase: AK9.
dITP => 2'-Deoxyinosine 5'-phosphate. dITP + H2O <=> 2'-Deoxyinosine 5'-phosphate + Diphosphate (R03531, EC 3.6.1.66). Catalysed by XTP/dITP diphosphohydrolase: ITPA.
2'-Deoxyinosine 5'-phosphate => Deoxyinosine. 2'-Deoxyinosine 5'-phosphate + H2O <=> Deoxyinosine + Orthophosphate (R12958, EC 3.1.3.5, 3.1.3.89). Catalysed by 5'-nucleotidase: NT5C2, NT5M, NT5C, NT5C1A, NT5C1B, NT5DC4; 5'-deoxynucleotidase: HDDC2; 5'-nucleotidase: NT5E.
Deoxyinosine <=> Hypoxanthine. Deoxyinosine + Orthophosphate <=> Hypoxanthine + 2-Deoxy-D-ribose 1-phosphate (R02748, EC 2.4.2.1). Catalysed by purine-nucleoside phosphorylase: 100449574, PNP.
dIDP => 2'-Deoxyinosine 5'-phosphate. dIDP + H2O <=> 2'-Deoxyinosine 5'-phosphate + Orthophosphate (R10235, EC 3.6.1.64). Catalysed by U8 snoRNA-decapping enzyme: 100433503, 100434247.
ITP => IDP. ITP + H2O <=> IDP + Orthophosphate (R00719, EC 3.6.1.5). Catalysed by apyrase: ENTPD8, ENTPD3, ENTPD1.
IDP <=> ITP. ATP + IDP <=> ADP + ITP (R00722, EC 2.7.4.6). Catalysed by nucleoside-diphosphate kinase: NME2, NME3, NME4, NME7, NME6, NME1; adenylate/nucleoside-diphosphate kinase: AK9.
IDP => IMP. IDP + H2O <=> IMP + Orthophosphate (R00961, EC 3.6.1.5, 3.6.1.6, 3.6.1.64). Catalysed by apyrase: ENTPD8, ENTPD3, ENTPD1; ectonucleoside triphosphate diphosphohydrolase 5/6: ENTPD6, ENTPD5; soluble calcium-activated nucleotidase 1: CANT1; ectonucleoside triphosphate diphosphohydrolase 4: ENTPD4; U8 snoRNA-decapping enzyme: 100433503, 100434247.
dAMP <=> dADP. ATP + dAMP <=> ADP + dADP (R01547, EC 2.7.4.3). Catalysed by adenylate kinase: AK1, AK2, AK4, AK5, AK7, AK8, 134759779; adenylate kinase: AK6, 129053227, 129053251, 129053280, 129053311; adenylate/nucleoside-diphosphate kinase: AK9.
dAMP => Deoxyadenosine. dAMP + H2O <=> Deoxyadenosine + Orthophosphate (R02088, EC 3.1.3.5, 3.1.3.89). Catalysed by 5'-nucleotidase: NT5C2, NT5M, NT5C, NT5C1A, NT5C1B, NT5DC4; 5'-deoxynucleotidase: HDDC2; 5'-nucleotidase: NT5E.
Deoxyadenosine => dAMP. ATP + Deoxyadenosine <=> ADP + dAMP (R02089, EC 2.7.1.76). Catalysed by deoxycitidine/deoxyadenosine/deoxyguanosine kinase: DCK.
Deoxyadenosine => Deoxyinosine. Deoxyadenosine + H2O <=> Deoxyinosine + Ammonia (R02556, EC 3.5.4.4). Catalysed by adenosine deaminase: ADA; adenosine deaminase CECR1: ADA2.
Deoxyadenosine <=> Adenine. Deoxyadenosine + Orthophosphate <=> Adenine + 2-Deoxy-D-ribose 1-phosphate (R02557, EC 2.4.2.1). Catalysed by purine-nucleoside phosphorylase: 100449574, PNP.

Modules complete in this genome
Adenine ribonucleotide biosynthesis, IMP => ADP,ATP (M00049)
Guanine ribonucleotide biosynthesis, IMP => GDP,GTP (M00050)
Pyrimidine ribonucleotide biosynthesis, UMP => UDP/UTP,CDP/CTP (M00052)
Deoxyribonucleotide biosynthesis, ADP/GDP/CDP/UDP => dATP/dGTP/dCTP/dUTP (M00053)
Pyrimidine deoxyribonucleotide biosynthesis, UDP => dTTP (M00938)
Guanine ribonucleotide degradation, GMP => Urate (M00959)
Adenine ribonucleotide degradation, AMP => Urate (M00958)
